Cardiolipin Biosynthesis CL(14:1(9Z)/18:1(9Z)/22:0/22:1(13Z)) (SMP0097497, PW098520)

Organism: Drosophila melanogaster
Category: Metabolic

Reactions and transport
1. NADH + Dihydroxyacetone phosphate + Hydrogen Ion => NAD + Glycerol 3-phosphate; enzyme: Glycerol-3-phosphate dehydrogenase [NAD(+)], cytoplasmic (Gpdh)
2. Myristoleoyl-CoA + Glycerol 3-phosphate => Coenzyme A + LPA(14:1(9Z)/0:0); enzyme: BcDNA.GH07066 (mino)
3. Oleoyl-CoA + LPA(14:1(9Z)/0:0) => Coenzyme A + PA(14:1(9Z)/18:1(9Z)); enzyme: 1-acyl-sn-glycerol-3-phosphate acyltransferase (Agpat1)
4. Transport: PA(14:1(9Z)/18:1(9Z)) [Mitochondrial Outer Membrane] => PA(14:1(9Z)/18:1(9Z)) [Mitochondrial Inner Membrane]
5. Cytidine triphosphate + PA(14:1(9Z)/18:1(9Z)) => CDP-DG(14:1(9Z)/18:1(9Z)) + Pyrophosphate; enzyme: Phosphatidate cytidylyltransferase (CdsA-RA); EC 2.7.7.41
6. CDP-DG(14:1(9Z)/18:1(9Z)) + Glycerol 3-phosphate => Cytidine monophosphate + PGP(14:1(9Z)/18:1(9Z)); enzyme: CDP-diacylglycerol--glycerol-3-phosphate 3-phosphatidyltransferase (PL D); EC 2.7.8.5
7. Water + PGP(14:1(9Z)/18:1(9Z)) => PG(14:1(9Z)/18:1(9Z)) + Phosphate; enzyme: Phosphatidylglycerophosphatase and protein-tyrosine phosphatase 1 (PTPMT1)
8. PG(14:1(9Z)/18:1(9Z)) + CDP-DG(22:0/22:1(13Z)) => Cytidine monophosphate + CL(14:1(9Z)/18:1(9Z)/22:0/22:1(13Z)); enzyme: Probable cardiolipin synthase (CMP-forming) (CLS)

Linked pathways
Glycolysis via Dihydroxyacetone phosphate

Proteins
Phosphatidate cytidylyltransferase (CdsA-RA, B6IDT4); BcDNA.GH07066 (mino, Q9Y137); 1-acyl-sn-glycerol-3-phosphate acyltransferase (Agpat1, Q9VYJ4); Glycerol-3-phosphate dehydrogenase [NAD(+)], cytoplasmic (Gpdh, Q9VML0); CDP-diacylglycerol--glycerol-3-phosphate 3-phosphatidyltransferase (PL D, Q9VE36); Phosphatidylglycerophosphatase and protein-tyrosine phosphatase 1 (PTPMT1, Q9VCI6); Probable cardiolipin synthase (CMP-forming) (CLS, Q9VBN4)

Metabolites
CDP-DG(14:1(9Z)/18:1(9Z)); CDP-DG(22:0/22:1(13Z)); CL(14:1(9Z)/18:1(9Z)/22:0/22:1(13Z)); Coenzyme A; Cytidine monophosphate; Cytidine triphosphate; Dihydroxyacetone phosphate; Glycerol 3-phosphate; Hydrogen Ion; LPA(14:1(9Z)/0:0); Myristoleoyl-CoA; NAD; NADH; Oleoyl-CoA; PA(14:1(9Z)/18:1(9Z)); PG(14:1(9Z)/18:1(9Z)); PGP(14:1(9Z)/18:1(9Z)); Phosphate; Pyrophosphate; Water

Description
Cardiolipin (CL) is an important component of the inner mitochondrial membrane where it constitutes about 20% of the total lipid composition. It is essential for the optimal function of numerous enzymes that are involved in mitochondrial energy metabolism (Wikipedia). Cardiolipin biosynthesis occurs mainly in the mitochondria, but there also exists an alternative synthesis route for CDP-diacylglycerol that takes place in the endoplasmic reticulum. This second route may supplement this pathway. All membrane-localized enzymes are coloured dark green in the image. First, dihydroxyacetone phosphate (or glycerone phosphate) from glycolysis is used by the cytosolic enzyme glycerol-3-phosphate dehydrogenase [NAD(+)] to synthesize sn-glycerol 3-phosphate. Second, the mitochondrial outer membrane enzyme glycerol-3-phosphate acyltransferase esterifies an acyl-group to the sn-1 position of sn-glycerol 3-phosphate to form 1-acyl-sn-glycerol 3-phosphate (lysophosphatidic acid or LPA). Third, the enzyme 1-acyl-sn-glycerol-3-phosphate acyltransferase converts LPA into phosphatidic acid (PA or 1,2-diacyl-sn-glycerol 3-phosphate) by esterifying an acyl-group to the sn-2 position of the glycerol backbone. PA is then transferred to the inner mitochondrial membrane to continue cardiolipin synthesis. Fourth, magnesium-dependent phosphatidate cytidylyltransferase catalyzes the conversion of PA into CDP-diacylglycerol. Fifth, CDP-diacylglycerol--glycerol-3-phosphate 3-phosphatidyltransferase synthesizes phosphatidylglycerophosphate (PGP). Sixth, phosphatidylglycerophosphatase and protein-tyrosine phosphatase dephosphorylates PGP to form phosphatidylglycerol (PG). Last, cardiolipin synthase catalyzes the synthesis of cardiolipin by transferring a phosphatidyl group from a second CDP-diacylglycerol to PG. It requires a divalent metal cation cofactor.